One subsystem of 126385.6 (emmamglass/ProbioticsAndWomensHealth), a genome-scale metabolic model of Providencia alcalifaciens: 15 reactions and 19 genes.
The model file names no subsystems; reactions are grouped by the subsystem or pathway that their identifiers have in BiGG, VMH, KEGG or MetaCyc, so a group may be only a fragment of its pathway.
Gene identifiers with a prefix, such as pala:CO695_17970, appear to be sequence matches in KEGG and can belong to other species.

- ATP + PRPP -> PPi + H+ + Phosphoribosyl-ATP in the cytosol. Phosphoribosyladenosine Triphosphate:Pyrophosphate Phosphoribosyltransferase (EC 2.4.2.17), encoded by pala:CO695_17970.
- Phosphoribosyl-ATP + H2O -> Phosphoribosyl-AMP + PPi + 2 H+ in the cytosol. Phosphoribosyl-Atp Pyrophosphatase (EC 3.6.1.31), encoded by pala:CO695_18005 or vff:VITFI_CDS0187.
- H2O + Phosphoribosyl-AMP <-> phosphoribosylformiminoaicar-phosphate in the cytosol. 1-(5-phospho-D-ribosyl)-AMP 1,6-hydrolase (EC 3.5.4.19), encoded by pala:CO695_18005 or vff:VITFI_CDS0187.
- phosphoribosylformiminoaicar-phosphate <-> phosphoribulosylformimino-AICAR-phosphate in the cytosol. 1-(5-Phosphoribosyl)-5-[(5-Phosphoribosylamino)Methylideneamino]Imidazole-4-Carboxamide Ketol-Isomerase (EC 5.3.1.16), encoded by pala:CO695_17995.
- L-Glutamine + phosphoribulosylformimino-AICAR-phosphate -> L-Glutamate + H+ + D-erythro-imidazol-glycerol-phosphate + AICAR in the cytosol. GLUTAMIDOTRANS-RXN (EC 2.4.2.-, 4.1.3.-, 4.3.2.10), encoded by pala:CO695_17990 or rsy:RSUY_05230 or pala:CO695_18000.
- L-Glutamate + imidazole acetol-phosphate <-> 2-Oxoglutarate + L-histidinol-phosphate in the cytosol. 5-Amino-2-oxopentanoate:2-oxoglutarate aminotransferase (EC 2.6.1.9), encoded by pala:CO695_17980 or pala:CO695_13225.
- L-histidinol-phosphate + H2O -> L-Histidinol + Phosphate in the cytosol. HISTIDPHOS-RXN (EC 3.1.3.15), encoded by pala:CO695_17985 or sku:Sulku_2192.
- NAD + L-Histidinol <-> NADH + H+ + L-Histidinal in the cytosol. Histidinol dehydrogenase (EC 1.1.1.23), encoded by pala:CO695_17975.
- L-Histidinal + H2O + NAD <-> NADH + 2 H+ + L-Histidine in the cytosol. Histidinal dehydrogenase (EC 1.1.1.23), encoded by pala:CO695_17975.
- L-Histidine -> Urocanate + NH3 in the cytosol. L-Histidine Ammonia-Lyase (Urocanate-Forming) (EC 4.3.1.3), encoded by pala:CO695_11540 or cof:FOZ74_06770.
- 4-Imidazolone-5-propanoate <-> H2O + Urocanate in the cytosol. 4,5-Dihydro-4-oxo-5-imidazolepropanoate hydro-lyase (EC 4.2.1.49), encoded by pala:CO695_07330 or pala:CO695_11535.
- Formamide + L-Glutamate -> N-Formimino-L-glutamate + H2O in the cytosol. N-Formimino-L-glutamate formiminohydrolase (EC 3.5.3.8), encoded by pala:CO695_10975.
- H2O + N-Formimino-L-glutamate <-> N-Formyl-L-glutamate + NH3 in the cytosol. N-Formimino-L-glutamate iminohydrolase (EC 3.5.3.13), encoded by mno:Mnod_1040.
- D-erythro-imidazol-glycerol-phosphate -> imidazole acetol-phosphate + H2O in the cytosol. D-erythro-1-(Imidazol-4-yl)glycerol 3-phosphate hydro-lyase (EC 4.2.1.19), encoded by pala:CO695_17985.
- H2O + 4-Imidazolone-5-propanoate -> N-Formimino-L-glutamate in the cytosol. 4-imidazolone-5-propanoate amidohydrolase (EC 3.5.2.7), encoded by pala:CO695_11525.

Subsystem: Histidine metabolism